One subsystem of AGORA2 Blautia nov ERR1022294, a genome-scale metabolic model of Blautia nov ERR1022294, version 2.01: 17 reactions and 15 genes.

reaction | equation | compartment | EC | gene rule | PMID
S-adenosylhomocysteine nucleosidase reversible | S-Adenosyl-L-homocysteine + H2O <-> Adenine + S-Ribosyl-L-homocysteine | cytosol | 3.2.2.9 | (ERR1022294.contigs.RAST.CDS.2179 or ERR1022294.contigs.RAST.CDS.1221) and (ERR1022294.contigs.RAST.CDS.2179 or ERR1022294.contigs.RAST.CDS.1221) | -
S-ribosylhomocysteine cleavage enzyme | S-Ribosyl-L-homocysteine -> 4,5-dihydroxy-2,3-pentanedione + L-homocysteine | cytosol | 4.4.1.21 | ERR1022294.contigs.RAST.CDS.2434 | -
O-Acetyl-L-homoserine acetate-lyase | O-Acetyl-L-homoserine + Reduced thioredoxin + thiosulfate(2-) <-> Acetate + H+ + L-homocysteine + Sulfite + Oxidized thioredoxin | cytosol | 2.5.1.49 | ERR1022294.contigs.RAST.CDS.3389 or ERR1022294.contigs.RAST.CDS.3711 | -
cysteine synthase (Thiosulfate) | O-Acetyl-L-serine + Reduced thioredoxin + thiosulfate(2-) <-> Acetate + L-cysteine + H+ + Sulfite + Oxidized thioredoxin | cytosol | 2.5.1.47 | ERR1022294.contigs.RAST.CDS.2633 | -
Cysteine Desulfhydrase | L-cysteine + H2O -> Hydrogen sulfide + Ammonium + Pyruvate | cytosol | 4.4.1.1 | ERR1022294.contigs.RAST.CDS.1471 | -
O-acetylhomoserine (thiol)-lyase | O-Acetyl-L-homoserine + Hydrogen sulfide -> Acetate + H+ + L-homocysteine | cytosol | 2.5.1.49 | ERR1022294.contigs.RAST.CDS.3389 or ERR1022294.contigs.RAST.CDS.3711 | -
5-MethyltetrahydrofolateL-homocysteine S-methyltransferase | 5-Methyltetrahydrofolate + L-homocysteine <-> H+ + L-methionine + 5,6,7,8-Tetrahydrofolate | cytosol | 2.1.1.13 | ERR1022294.contigs.RAST.CDS.3291 or ERR1022294.contigs.RAST.CDS.859 | -
Methionine Adenosyltransferase | ATP + H2O + L-methionine -> S-Adenosyl-L-methionine + phosphate + Diphosphate | cytosol | 2.5.1.6 | ERR1022294.contigs.RAST.CDS.2561 | -
cysteine synthase | O-Acetyl-L-serine + Hydrogen sulfide -> Acetate + L-cysteine + H+ | cytosol | 2.5.1.47 | ERR1022294.contigs.RAST.CDS.2633 | -
O-Acetyl-L-homoserine succinate-lyase (adding cysteine) | O-Acetyl-L-homoserine + L-cysteine -> Acetate + L-cystathionine + H+ | cytosol | 2.5.1.48 | ERR1022294.contigs.RAST.CDS.1470 | -
cystathionine b-lyase | L-cystathionine + H2O -> L-homocysteine + Ammonium + Pyruvate | cytosol | 4.4.1.8 | ERR1022294.contigs.RAST.CDS.1471 | -
O-succinylhomoserine lyase reversible | L-cysteine + O-Succinyl-L-homoserine <-> L-cystathionine + H+ + Succinate | cytosol | 4.2.99.9 | ERR1022294.contigs.RAST.CDS.1470 | -
O-succinylhomoserine lyase (H2S), irreversible | Hydrogen sulfide + O-Succinyl-L-homoserine -> H+ + L-homocysteine + Succinate | cytosol | 4.2.99.9 | ERR1022294.contigs.RAST.CDS.3389 or ERR1022294.contigs.RAST.CDS.3711 | -
homoserine O-succinyltransferase | L-homoserine + Succinyl-CoA -> CoA + O-Succinyl-L-homoserine | cytosol | 2.3.1.46 | ERR1022294.contigs.RAST.CDS.1531 | -
O-succinylhomoserine lyase (elimination) | H2O + O-Succinyl-L-homoserine -> 2-Oxobutanoate + H+ + Ammonium + Succinate | cytosol | - | ERR1022294.contigs.RAST.CDS.1470 | -
Serine acetyltransferase (EC 2.3.1.30) | Acetyl-CoA + L-serine -> O-Acetyl-L-serine + CoA | cytosol | 2.3.1.30 | ERR1022294.contigs.RAST.CDS.2251 | -
L-Serine Ammonia-Lyase Ec:4.3.1.17 | L-serine -> Ammonium + Pyruvate | cytosol | 4.3.1.17 | ERR1022294.contigs.RAST.CDS.552 and ERR1022294.contigs.RAST.CDS.553 | -

Subsystem: Methionine and cysteine metabolism